Model Exported from COBRA Toolbox (emilpaulitz/PCM): lipid remodeling, cold stress (part 2 of 2)
Organism: an organism or community that the file does not name
154 reactions and 2 genes.

79. phytyl ester synthase, EC 2.3.1.-
   [FA0705] CoA 16:2(7Z,10Z) [(7Z,10Z)-Hexadecadienoyl-CoA] [chloroplastMembrane] + [GL0201] DG(16:1(7Z)_16:0) [chloroplastMembrane] => CoA [chloroplast] + [GL0301] TG(16:0_16:1(7Z)_16:2(7Z,10Z)) [plastoglobuli]
   Genes: ATN13_1G51210 or ATN13_3G35910

80. phytyl ester synthase, EC 2.3.1.-
   [FA0705] CoA 16:2(7Z,10Z) [(7Z,10Z)-Hexadecadienoyl-CoA] [chloroplastMembrane] + [GL0201] DG(16:1(7Z)/16:1(7Z)) [chloroplastMembrane] => CoA [chloroplast] + [GL0301] TG(16:1(7Z)_16:1(7Z)_16:2(7Z,10Z)) [plastoglobuli]
   Genes: ATN13_1G51210 or ATN13_3G35910

81. phytyl ester synthase, EC 2.3.1.-
   [FA0705] CoA 16:2(7Z,10Z) [(7Z,10Z)-Hexadecadienoyl-CoA] [chloroplastMembrane] + [GL0201] DG(16:1(7Z)_16:2(7Z,10Z)) [chloroplastMembrane] => CoA [chloroplast] + [GL0301] TG(16:1(7Z)_16:2(7Z,10Z)_16:2(7Z,10Z)) [plastoglobuli]
   Genes: ATN13_1G51210 or ATN13_3G35910

82. phytyl ester synthase, EC 2.3.1.-
   [FA0705] CoA 16:2(7Z,10Z) [(7Z,10Z)-Hexadecadienoyl-CoA] [chloroplastMembrane] + [GL0201] DG(16:2(7Z,10Z)/16:2(7Z,10Z)) [chloroplastMembrane] => CoA [chloroplast] + [GL0301] TG(16:2(7Z,10Z)/16:2(7Z,10Z)/16:2(7Z,10Z)) [plastoglobuli]
   Genes: ATN13_1G51210 or ATN13_3G35910

83. phytyl ester synthase, EC 2.3.1.-
   [FA0705] CoA 16:2(7Z,10Z) [(7Z,10Z)-Hexadecadienoyl-CoA] [chloroplastMembrane] + [GL0201] DG(16:2(7Z,10Z)/16:3(7Z,10Z,13Z)) [chloroplastMembrane] => CoA [chloroplast] + [GL0301] TG(16:2(7Z,10Z)_16:2(7Z,10Z)_16:3(7Z,10Z,13Z)) [plastoglobuli]
   Genes: ATN13_1G51210 or ATN13_3G35910

84. phytyl ester synthase, EC 2.3.1.-
   [FA0705] CoA 16:2(7Z,10Z) [(7Z,10Z)-Hexadecadienoyl-CoA] [chloroplastMembrane] + [GL0201] DG(18:1(9Z)/16:0), prokaryotic [chloroplastMembrane] => CoA [chloroplast] + [GL0301] TG(16:0_16:2(7Z,10Z)_18:1(9Z)) [plastoglobuli]
   Genes: ATN13_1G51210 or ATN13_3G35910

85. phytyl ester synthase, EC 2.3.1.-
   [FA0705] CoA 16:2(7Z,10Z) [(7Z,10Z)-Hexadecadienoyl-CoA] [chloroplastMembrane] + [GL0201] DG(18:1(9Z)/16:1(7Z)), prokaryotic [chloroplastMembrane] => CoA [chloroplast] + [GL0301] TG(16:1(7Z)_16:2(7Z,10Z)_18:1(9Z)) [plastoglobuli]
   Genes: ATN13_1G51210 or ATN13_3G35910

86. phytyl ester synthase, EC 2.3.1.-
   [FA0705] CoA 16:2(7Z,10Z) [(7Z,10Z)-Hexadecadienoyl-CoA] [chloroplastMembrane] + [GL0201] DG(18:1(9Z)/16:2(7Z,10Z)), prokaryotic [chloroplastMembrane] => CoA [chloroplast] + [GL0301] TG(16:2(7Z,10Z)_16:2(7Z,10Z)_18:1(9Z)) [plastoglobuli]
   Genes: ATN13_1G51210 or ATN13_3G35910

87. phytyl ester synthase, EC 2.3.1.-
   [FA0705] CoA 16:2(7Z,10Z) [(7Z,10Z)-Hexadecadienoyl-CoA] [chloroplastMembrane] + [GL0201] DG(18:2(9Z,12Z)/16:1(7Z)), prokaryotic [chloroplastMembrane] => CoA [chloroplast] + [GL0301] TG(16:1(7Z)_16:2(7Z,10Z)_18:2(9Z,12Z)) [plastoglobuli]
   Genes: ATN13_1G51210 or ATN13_3G35910

88. phytyl ester synthase, EC 2.3.1.-
   [FA0706] 16:0-acp [Hexadecanoyl-[acyl-carrier-protein]] [chloroplast] + [GL0201] DG(16:2(7Z,10Z)/16:2(7Z,10Z)) [chloroplastMembrane] => holo-[acyl-carrier-protein] [chloroplast] + [GL0301] TG(16:2(7Z,10Z)/16:2(7Z,10Z)/16:0) [plastoglobuli]
   Genes: ATN13_1G51210 or ATN13_3G35910

89. phytyl ester synthase, EC 2.3.1.-
   [FA0705] CoA 16:2(7Z,10Z) [(7Z,10Z)-Hexadecadienoyl-CoA] [chloroplastMembrane] + [GL0201] DG(18:2(9Z,12Z)/16:2(7Z,10Z)), prokaryotic [chloroplastMembrane] => CoA [chloroplast] + [GL0301] TG(16:2(7Z,10Z)_16:2(7Z,10Z)_18:2(9Z,12Z)) [plastoglobuli]
   Genes: ATN13_1G51210 or ATN13_3G35910

90. phytyl ester synthase, EC 2.3.1.-
   [FA0705] CoA 16:2(7Z,10Z) [(7Z,10Z)-Hexadecadienoyl-CoA] [chloroplastMembrane] + [GL0201] DG(18:2(9Z,12Z)/16:3(7Z,10Z,13Z)), prokaryotic [chloroplastMembrane] => CoA [chloroplast] + [GL0301] TG(16:2(7Z,10Z)_16:3(7Z,10Z,13Z)_18:2(9Z,12Z)) [plastoglobuli]
   Genes: ATN13_1G51210 or ATN13_3G35910

91. phytyl ester synthase, EC 2.3.1.-
   [FA0705] CoA 16:2(7Z,10Z) [(7Z,10Z)-Hexadecadienoyl-CoA] [chloroplastMembrane] + [GL0201] DG(18:3(9Z,12Z,15Z)/16:2(7Z,10Z)), prokaryotic [chloroplastMembrane] => CoA [chloroplast] + [GL0301] TG(16:2(7Z,10Z)_16:2(7Z,10Z)_18:3(9Z,12Z,15Z)) [plastoglobuli]
   Genes: ATN13_1G51210 or ATN13_3G35910

92. phytyl ester synthase, EC 2.3.1.-
   [FA0705] CoA 16:2(7Z,10Z) [(7Z,10Z)-Hexadecadienoyl-CoA] [chloroplastMembrane] + [GL0201] DG(18:3(9Z,12Z,15Z)/16:3(7Z,10Z,13Z)), prokaryotic [chloroplastMembrane] => CoA [chloroplast] + [GL0301] TG(16:2(7Z,10Z)_16:3(7Z,10Z,13Z)_18:3(9Z,12Z,15Z)) [plastoglobuli]
   Genes: ATN13_1G51210 or ATN13_3G35910

93. phytyl ester synthase, EC 2.3.1.-
   [FA0705] CoA 16:2(7Z,10Z) [(7Z,10Z)-Hexadecadienoyl-CoA] [chloroplastMembrane] + [GL0201] DG(18:1(9Z)_18:2(9Z,12Z)) [chloroplastMembrane] => CoA [chloroplast] + [GL0301] TG(16:2(7Z,10Z)_18:1(9Z)_18:2(9Z,12Z)) [plastoglobuli]
   Genes: ATN13_1G51210 or ATN13_3G35910

94. phytyl ester synthase, EC 2.3.1.-
   [FA0705] CoA 16:2(7Z,10Z) [(7Z,10Z)-Hexadecadienoyl-CoA] [chloroplastMembrane] + [GL0201] DG(18:2(9Z,12Z)/18:2(9Z,12Z)) [chloroplastMembrane] => CoA [chloroplast] + [GL0301] TG(16:2(7Z,10Z)_18:2(9Z,12Z)_18:2(9Z,12Z)) [plastoglobuli]
   Genes: ATN13_1G51210 or ATN13_3G35910

95. phytyl ester synthase, EC 2.3.1.-
   [FA0705] CoA 16:2(7Z,10Z) [(7Z,10Z)-Hexadecadienoyl-CoA] [chloroplastMembrane] + [GL0201] DG(18:3(9Z,12Z,15Z)/18:3(9Z,12Z,15Z)) [chloroplastMembrane] => CoA [chloroplast] + [GL0301] TG(16:2(7Z,10Z)_18:3(9Z,12Z,15Z)_18:3(9Z,12Z,15Z)) [plastoglobuli]
   Genes: ATN13_1G51210 or ATN13_3G35910

96. phytyl ester synthase, EC 2.3.1.-
   [FA0705] CoA 16:3(7Z,10Z,13Z) [(7Z,10Z,13Z)-Hexadecatrienoyl-CoA] [chloroplastMembrane] + [GL0201] DG(16:0/16:0) [chloroplastMembrane] => CoA [chloroplast] + [GL0301] TG(16:0/16:0/16:3(7Z,10Z,13Z)) [plastoglobuli]
   Genes: ATN13_1G51210 or ATN13_3G35910

97. phytyl ester synthase, EC 2.3.1.-
   [FA0705] CoA 16:3(7Z,10Z,13Z) [(7Z,10Z,13Z)-Hexadecatrienoyl-CoA] [chloroplastMembrane] + [GL0201] DG(16:1(7Z)_16:0) [chloroplastMembrane] => CoA [chloroplast] + [GL0301] TG(16:1(7Z)/16:0/16:3(7Z,10Z,13Z)) [plastoglobuli]
   Genes: ATN13_1G51210 or ATN13_3G35910

98. phytyl ester synthase, EC 2.3.1.-
   [FA0706] 16:0-acp [Hexadecanoyl-[acyl-carrier-protein]] [chloroplast] + [GL0201] DG(16:2(7Z,10Z)/16:3(7Z,10Z,13Z)) [chloroplastMembrane] => holo-[acyl-carrier-protein] [chloroplast] + [GL0301] TG(16:2(7Z,10Z)/16:3(7Z,10Z,13Z)/16:0) [plastoglobuli]
   Genes: ATN13_1G51210 or ATN13_3G35910

99. phytyl ester synthase, EC 2.3.1.-
   [FA0705] CoA 16:3(7Z,10Z,13Z) [(7Z,10Z,13Z)-Hexadecatrienoyl-CoA] [chloroplastMembrane] + [GL0201] DG(16:1(7Z)/16:1(7Z)) [chloroplastMembrane] => CoA [chloroplast] + [GL0301] TG(16:1(7Z)/16:1(7Z)/16:3(7Z,10Z,13Z)) [plastoglobuli]
   Genes: ATN13_1G51210 or ATN13_3G35910

100. phytyl ester synthase, EC 2.3.1.-
   [FA0705] CoA 16:3(7Z,10Z,13Z) [(7Z,10Z,13Z)-Hexadecatrienoyl-CoA] [chloroplastMembrane] + [GL0201] DG(16:1(7Z)_16:2(7Z,10Z)) [chloroplastMembrane] => CoA [chloroplast] + [GL0301] TG(16:1(7Z)_16:2(7Z,10Z)_16:3(7Z,10Z,13Z)) [plastoglobuli]
   Genes: ATN13_1G51210 or ATN13_3G35910

101. phytyl ester synthase, EC 2.3.1.-
   [FA0705] CoA 16:3(7Z,10Z,13Z) [(7Z,10Z,13Z)-Hexadecatrienoyl-CoA] [chloroplastMembrane] + [GL0201] DG(16:2(7Z,10Z)/16:2(7Z,10Z)) [chloroplastMembrane] => CoA [chloroplast] + [GL0301] TG(16:2(7Z,10Z)_16:2(7Z,10Z)_16:3(7Z,10Z,13Z)) [plastoglobuli]
   Genes: ATN13_1G51210 or ATN13_3G35910

102. phytyl ester synthase, EC 2.3.1.-
   [FA0705] CoA 16:3(7Z,10Z,13Z) [(7Z,10Z,13Z)-Hexadecatrienoyl-CoA] [chloroplastMembrane] + [GL0201] DG(16:2(7Z,10Z)/16:3(7Z,10Z,13Z)) [chloroplastMembrane] => CoA [chloroplast] + [GL0301] TG(16:2(7Z,10Z)/16:3(7Z,10Z,13Z)/16:3(7Z,10Z,13Z)) [plastoglobuli]
   Genes: ATN13_1G51210 or ATN13_3G35910

103. phytyl ester synthase, EC 2.3.1.-
   [FA0705] CoA 16:3(7Z,10Z,13Z) [(7Z,10Z,13Z)-Hexadecatrienoyl-CoA] [chloroplastMembrane] + [GL0201] DG(18:1(9Z)/16:0), prokaryotic [chloroplastMembrane] => CoA [chloroplast] + [GL0301] TG(18:1(9Z)/16:0/16:3(7Z,10Z,13Z)) [plastoglobuli]
   Genes: ATN13_1G51210 or ATN13_3G35910

104. phytyl ester synthase, EC 2.3.1.-
   [FA0705] CoA 16:3(7Z,10Z,13Z) [(7Z,10Z,13Z)-Hexadecatrienoyl-CoA] [chloroplastMembrane] + [GL0201] DG(18:1(9Z)/16:1(7Z)), prokaryotic [chloroplastMembrane] => CoA [chloroplast] + [GL0301] TG(18:1(9Z)/16:1(7Z)/16:3(7Z,10Z,13Z)) [plastoglobuli]
   Genes: ATN13_1G51210 or ATN13_3G35910

105. phytyl ester synthase, EC 2.3.1.-
   [FA0705] CoA 16:3(7Z,10Z,13Z) [(7Z,10Z,13Z)-Hexadecatrienoyl-CoA] [chloroplastMembrane] + [GL0201] DG(18:1(9Z)/16:2(7Z,10Z)), prokaryotic [chloroplastMembrane] => CoA [chloroplast] + [GL0301] TG(16:2(7Z,10Z)_16:3(7Z,10Z,13Z)_18:1(9Z)) [plastoglobuli]
   Genes: ATN13_1G51210 or ATN13_3G35910

106. phytyl ester synthase, EC 2.3.1.-
   [FA0705] CoA 16:3(7Z,10Z,13Z) [(7Z,10Z,13Z)-Hexadecatrienoyl-CoA] [chloroplastMembrane] + [GL0201] DG(18:2(9Z,12Z)/16:1(7Z)), prokaryotic [chloroplastMembrane] => CoA [chloroplast] + [GL0301] TG(16:1(7Z)_16:3(7Z,10Z,13Z)_18:2(9Z,12Z)) [plastoglobuli]
   Genes: ATN13_1G51210 or ATN13_3G35910

107. phytyl ester synthase, EC 2.3.1.-
   [FA0705] CoA 16:3(7Z,10Z,13Z) [(7Z,10Z,13Z)-Hexadecatrienoyl-CoA] [chloroplastMembrane] + [GL0201] DG(18:2(9Z,12Z)/16:2(7Z,10Z)), prokaryotic [chloroplastMembrane] => CoA [chloroplast] + [GL0301] TG(16:2(7Z,10Z)_16:3(7Z,10Z,13Z)_18:2(9Z,12Z)) [plastoglobuli]
   Genes: ATN13_1G51210 or ATN13_3G35910

108. phytyl ester synthase, EC 2.3.1.-
   [FA0706] 16:0-acp [Hexadecanoyl-[acyl-carrier-protein]] [chloroplast] + [GL0201] DG(18:1(9Z)/16:0), prokaryotic [chloroplastMembrane] => holo-[acyl-carrier-protein] [chloroplast] + [GL0301] TG(16:0_16:0_18:1(9Z)) [plastoglobuli]
   Genes: ATN13_1G51210 or ATN13_3G35910

109. phytyl ester synthase, EC 2.3.1.-
   [FA0705] CoA 16:3(7Z,10Z,13Z) [(7Z,10Z,13Z)-Hexadecatrienoyl-CoA] [chloroplastMembrane] + [GL0201] DG(18:2(9Z,12Z)/16:3(7Z,10Z,13Z)), prokaryotic [chloroplastMembrane] => CoA [chloroplast] + [GL0301] TG(18:2(9Z,12Z)/16:3(7Z,10Z,13Z)/16:3(7Z,10Z,13Z)) [plastoglobuli]
   Genes: ATN13_1G51210 or ATN13_3G35910

110. phytyl ester synthase, EC 2.3.1.-
   [FA0705] CoA 16:3(7Z,10Z,13Z) [(7Z,10Z,13Z)-Hexadecatrienoyl-CoA] [chloroplastMembrane] + [GL0201] DG(18:3(9Z,12Z,15Z)/16:2(7Z,10Z)), prokaryotic [chloroplastMembrane] => CoA [chloroplast] + [GL0301] TG(16:2(7Z,10Z)_16:3(7Z,10Z,13Z)_18:3(9Z,12Z,15Z)) [plastoglobuli]
   Genes: ATN13_1G51210 or ATN13_3G35910

111. phytyl ester synthase, EC 2.3.1.-
   [FA0705] CoA 16:3(7Z,10Z,13Z) [(7Z,10Z,13Z)-Hexadecatrienoyl-CoA] [chloroplastMembrane] + [GL0201] DG(18:3(9Z,12Z,15Z)/16:3(7Z,10Z,13Z)), prokaryotic [chloroplastMembrane] => CoA [chloroplast] + [GL0301] TG(18:3(9Z,12Z,15Z)/16:3(7Z,10Z,13Z)/16:3(7Z,10Z,13Z)) [plastoglobuli]
   Genes: ATN13_1G51210 or ATN13_3G35910

112. phytyl ester synthase, EC 2.3.1.-
   [FA0705] CoA 16:3(7Z,10Z,13Z) [(7Z,10Z,13Z)-Hexadecatrienoyl-CoA] [chloroplastMembrane] + [GL0201] DG(18:1(9Z)_18:2(9Z,12Z)) [chloroplastMembrane] => CoA [chloroplast] + [GL0301] TG(16:3(7Z,10Z,13Z)_18:1(9Z)_18:2(9Z,12Z)) [plastoglobuli]
   Genes: ATN13_1G51210 or ATN13_3G35910

113. phytyl ester synthase, EC 2.3.1.-
   [FA0705] CoA 16:3(7Z,10Z,13Z) [(7Z,10Z,13Z)-Hexadecatrienoyl-CoA] [chloroplastMembrane] + [GL0201] DG(18:2(9Z,12Z)/18:2(9Z,12Z)) [chloroplastMembrane] => CoA [chloroplast] + [GL0301] TG(16:3(7Z,10Z,13Z)_18:2(9Z,12Z)_18:2(9Z,12Z)) [plastoglobuli]
   Genes: ATN13_1G51210 or ATN13_3G35910

114. phytyl ester synthase, EC 2.3.1.-
   [FA0705] CoA 16:3(7Z,10Z,13Z) [(7Z,10Z,13Z)-Hexadecatrienoyl-CoA] [chloroplastMembrane] + [GL0201] DG(18:3(9Z,12Z,15Z)/18:3(9Z,12Z,15Z)) [chloroplastMembrane] => CoA [chloroplast] + [GL0301] TG(16:3(7Z,10Z,13Z)_18:3(9Z,12Z,15Z)_18:3(9Z,12Z,15Z)) [plastoglobuli]
   Genes: ATN13_1G51210 or ATN13_3G35910

115. phytyl ester synthase, EC 2.3.1.-
   [FA0706] 18:0-acp [Stearoyl-(acyl-carrier-protein)] [chloroplast] + [GL0201] DG(16:0/16:0) [chloroplastMembrane] => holo-[acyl-carrier-protein] [chloroplast] + [GL0301] TG(16:0/16:0/18:0) [plastoglobuli]
   Genes: ATN13_1G51210 or ATN13_3G35910

116. phytyl ester synthase, EC 2.3.1.-
   [FA0706] 18:0-acp [Stearoyl-(acyl-carrier-protein)] [chloroplast] + [GL0201] DG(16:1(7Z)_16:0) [chloroplastMembrane] => holo-[acyl-carrier-protein] [chloroplast] + [GL0301] TG(16:1(7Z)/16:0/18:0) [plastoglobuli]
   Genes: ATN13_1G51210 or ATN13_3G35910

117. phytyl ester synthase, EC 2.3.1.-
   [FA0706] 18:0-acp [Stearoyl-(acyl-carrier-protein)] [chloroplast] + [GL0201] DG(16:1(7Z)/16:1(7Z)) [chloroplastMembrane] => holo-[acyl-carrier-protein] [chloroplast] + [GL0301] TG(16:1(7Z)/16:1(7Z)/18:0) [plastoglobuli]
   Genes: ATN13_1G51210 or ATN13_3G35910

118. phytyl ester synthase, EC 2.3.1.-
   [FA0706] 16:0-acp [Hexadecanoyl-[acyl-carrier-protein]] [chloroplast] + [GL0201] DG(18:1(9Z)/16:1(7Z)), prokaryotic [chloroplastMembrane] => holo-[acyl-carrier-protein] [chloroplast] + [GL0301] TG(16:0_16:1(7Z)_18:1(9Z)) [plastoglobuli]
   Genes: ATN13_1G51210 or ATN13_3G35910

119. phytyl ester synthase, EC 2.3.1.-
   [FA0706] 18:0-acp [Stearoyl-(acyl-carrier-protein)] [chloroplast] + [GL0201] DG(16:1(7Z)_16:2(7Z,10Z)) [chloroplastMembrane] => holo-[acyl-carrier-protein] [chloroplast] + [GL0301] TG(16:1(7Z)/16:2(7Z,10Z)/18:0) [plastoglobuli]
   Genes: ATN13_1G51210 or ATN13_3G35910

120. phytyl ester synthase, EC 2.3.1.-
   [FA0706] 18:0-acp [Stearoyl-(acyl-carrier-protein)] [chloroplast] + [GL0201] DG(16:2(7Z,10Z)/16:2(7Z,10Z)) [chloroplastMembrane] => holo-[acyl-carrier-protein] [chloroplast] + [GL0301] TG(16:2(7Z,10Z)/16:2(7Z,10Z)/18:0) [plastoglobuli]
   Genes: ATN13_1G51210 or ATN13_3G35910

121. phytyl ester synthase, EC 2.3.1.-
   [FA0706] 18:0-acp [Stearoyl-(acyl-carrier-protein)] [chloroplast] + [GL0201] DG(16:2(7Z,10Z)/16:3(7Z,10Z,13Z)) [chloroplastMembrane] => holo-[acyl-carrier-protein] [chloroplast] + [GL0301] TG(16:2(7Z,10Z)/16:3(7Z,10Z,13Z)/18:0) [plastoglobuli]
   Genes: ATN13_1G51210 or ATN13_3G35910

122. phytyl ester synthase, EC 2.3.1.-
   [FA0706] 18:0-acp [Stearoyl-(acyl-carrier-protein)] [chloroplast] + [GL0201] DG(18:1(9Z)/16:0), prokaryotic [chloroplastMembrane] => holo-[acyl-carrier-protein] [chloroplast] + [GL0301] TG(18:1(9Z)/16:0/18:0) [plastoglobuli]
   Genes: ATN13_1G51210 or ATN13_3G35910

123. phytyl ester synthase, EC 2.3.1.-
   [FA0706] 18:0-acp [Stearoyl-(acyl-carrier-protein)] [chloroplast] + [GL0201] DG(18:1(9Z)/16:1(7Z)), prokaryotic [chloroplastMembrane] => holo-[acyl-carrier-protein] [chloroplast] + [GL0301] TG(18:1(9Z)/16:1(7Z)/18:0) [plastoglobuli]
   Genes: ATN13_1G51210 or ATN13_3G35910

124. phytyl ester synthase, EC 2.3.1.-
   [FA0706] 18:0-acp [Stearoyl-(acyl-carrier-protein)] [chloroplast] + [GL0201] DG(18:1(9Z)/16:2(7Z,10Z)), prokaryotic [chloroplastMembrane] => holo-[acyl-carrier-protein] [chloroplast] + [GL0301] TG(18:1(9Z)/16:2(7Z,10Z)/18:0) [plastoglobuli]
   Genes: ATN13_1G51210 or ATN13_3G35910

125. phytyl ester synthase, EC 2.3.1.-
   [FA0706] 18:0-acp [Stearoyl-(acyl-carrier-protein)] [chloroplast] + [GL0201] DG(18:2(9Z,12Z)/16:1(7Z)), prokaryotic [chloroplastMembrane] => holo-[acyl-carrier-protein] [chloroplast] + [GL0301] TG(18:2(9Z,12Z)/16:1(7Z)/18:0) [plastoglobuli]
   Genes: ATN13_1G51210 or ATN13_3G35910

126. phytyl ester synthase, EC 2.3.1.-
   [FA0706] 18:0-acp [Stearoyl-(acyl-carrier-protein)] [chloroplast] + [GL0201] DG(18:2(9Z,12Z)/16:2(7Z,10Z)), prokaryotic [chloroplastMembrane] => holo-[acyl-carrier-protein] [chloroplast] + [GL0301] TG(18:2(9Z,12Z)/16:2(7Z,10Z)/18:0) [plastoglobuli]
   Genes: ATN13_1G51210 or ATN13_3G35910

127. phytyl ester synthase, EC 2.3.1.-
   [FA0706] 18:0-acp [Stearoyl-(acyl-carrier-protein)] [chloroplast] + [GL0201] DG(18:2(9Z,12Z)/16:3(7Z,10Z,13Z)), prokaryotic [chloroplastMembrane] => holo-[acyl-carrier-protein] [chloroplast] + [GL0301] TG(18:2(9Z,12Z)/16:3(7Z,10Z,13Z)/18:0) [plastoglobuli]
   Genes: ATN13_1G51210 or ATN13_3G35910

128. phytyl ester synthase, EC 2.3.1.-
   [FA0706] 18:0-acp [Stearoyl-(acyl-carrier-protein)] [chloroplast] + [GL0201] DG(18:3(9Z,12Z,15Z)/16:2(7Z,10Z)), prokaryotic [chloroplastMembrane] => holo-[acyl-carrier-protein] [chloroplast] + [GL0301] TG(18:3(9Z,12Z,15Z)/16:2(7Z,10Z)/18:0) [plastoglobuli]
   Genes: ATN13_1G51210 or ATN13_3G35910

129. phytyl ester synthase, EC 2.3.1.-
   [FA0706] 18:0-acp [Stearoyl-(acyl-carrier-protein)] [chloroplast] + [GL0201] DG(18:3(9Z,12Z,15Z)/16:3(7Z,10Z,13Z)), prokaryotic [chloroplastMembrane] => holo-[acyl-carrier-protein] [chloroplast] + [GL0301] TG(18:3(9Z,12Z,15Z)/16:3(7Z,10Z,13Z)/18:0) [plastoglobuli]
   Genes: ATN13_1G51210 or ATN13_3G35910

130. phytyl ester synthase, EC 2.3.1.-
   [FA0706] 18:0-acp [Stearoyl-(acyl-carrier-protein)] [chloroplast] + [GL0201] DG(18:1(9Z)_18:2(9Z,12Z)) [chloroplastMembrane] => holo-[acyl-carrier-protein] [chloroplast] + [GL0301] TG(18:1(9Z)/18:2(9Z,12Z)/18:0) [plastoglobuli]
   Genes: ATN13_1G51210 or ATN13_3G35910

131. phytyl ester synthase, EC 2.3.1.-
   [FA0706] 18:0-acp [Stearoyl-(acyl-carrier-protein)] [chloroplast] + [GL0201] DG(18:2(9Z,12Z)/18:2(9Z,12Z)) [chloroplastMembrane] => holo-[acyl-carrier-protein] [chloroplast] + [GL0301] TG(18:2(9Z,12Z)/18:2(9Z,12Z)/18:0) [plastoglobuli]
   Genes: ATN13_1G51210 or ATN13_3G35910

132. phytyl ester synthase, EC 2.3.1.-
   [FA0706] 18:0-acp [Stearoyl-(acyl-carrier-protein)] [chloroplast] + [GL0201] DG(18:3(9Z,12Z,15Z)/18:3(9Z,12Z,15Z)) [chloroplastMembrane] => holo-[acyl-carrier-protein] [chloroplast] + [GL0301] TG(18:3(9Z,12Z,15Z)/18:3(9Z,12Z,15Z)/18:0) [plastoglobuli]
   Genes: ATN13_1G51210 or ATN13_3G35910

133. phytyl ester synthase, EC 2.3.1.-
   [FA0706] 18:1(9Z)-acp [Oleoyl-(acyl-carrier-protein)] [chloroplast] + [GL0201] DG(16:0/16:0) [chloroplastMembrane] => holo-[acyl-carrier-protein] [chloroplast] + [GL0301] TG(16:0_16:0_18:1(9Z)) [plastoglobuli]
   Genes: ATN13_1G51210 or ATN13_3G35910

134. phytyl ester synthase, EC 2.3.1.-
   [FA0706] 18:1(9Z)-acp [Oleoyl-(acyl-carrier-protein)] [chloroplast] + [GL0201] DG(16:1(7Z)_16:0) [chloroplastMembrane] => holo-[acyl-carrier-protein] [chloroplast] + [GL0301] TG(16:0_16:1(7Z)_18:1(9Z)) [plastoglobuli]
   Genes: ATN13_1G51210 or ATN13_3G35910

135. phytyl ester synthase, EC 2.3.1.-
   [FA0706] 18:1(9Z)-acp [Oleoyl-(acyl-carrier-protein)] [chloroplast] + [GL0201] DG(16:1(7Z)/16:1(7Z)) [chloroplastMembrane] => holo-[acyl-carrier-protein] [chloroplast] + [GL0301] TG(16:1(7Z)_16:1(7Z)_18:1(9Z)) [plastoglobuli]
   Genes: ATN13_1G51210 or ATN13_3G35910

136. phytyl ester synthase, EC 2.3.1.-
   [FA0706] 18:1(9Z)-acp [Oleoyl-(acyl-carrier-protein)] [chloroplast] + [GL0201] DG(16:1(7Z)_16:2(7Z,10Z)) [chloroplastMembrane] => holo-[acyl-carrier-protein] [chloroplast] + [GL0301] TG(16:1(7Z)_16:2(7Z,10Z)_18:1(9Z)) [plastoglobuli]
   Genes: ATN13_1G51210 or ATN13_3G35910

137. galactolipid galactosyltransferase, EC 2.4.1.184
   [GL0501] MGDG(16:1(7Z)/16:2(7Z,10Z)) + [GL0501] MGDG(18:2(9Z,12Z)_18:3(9Z,12Z,15Z)) => [GL0201] DG(18:2(9Z,12Z)_18:3(9Z,12Z,15Z)) + [GL0501] DGDG(16:1(7Z)_16:2(7Z,10Z))  (chloroplastMembrane)

138. phytyl ester synthase, EC 2.3.1.-
   [FA0706] 18:1(9Z)-acp [Oleoyl-(acyl-carrier-protein)] [chloroplast] + [GL0201] DG(18:2(9Z,12Z)_18:3(9Z,12Z,15Z)) [chloroplastMembrane] => holo-[acyl-carrier-protein] [chloroplast] + [GL0301] TG(18:1(9Z)_18:2(9Z,12Z)_18:3(9Z,12Z,15Z)) [plastoglobuli]
   Genes: ATN13_1G51210 or ATN13_3G35910

139. phytyl ester synthase, EC 2.3.1.-
   [FA0705] CoA 18:2(9Z,12Z) [Linoleoyl-CoA] [chloroplastMembrane] + [GL0201] DG(18:2(9Z,12Z)_18:3(9Z,12Z,15Z)) [chloroplastMembrane] => CoA [chloroplast] + [GL0301] TG(18:2(9Z,12Z)_18:2(9Z,12Z)_18:3(9Z,12Z,15Z)) [plastoglobuli]
   Genes: ATN13_1G51210 or ATN13_3G35910

140. phytyl ester synthase, EC 2.3.1.-
   [FA0705] CoA 18:3(9Z,12Z,15Z) [Linolenoyl-CoA] [chloroplastMembrane] + [GL0201] DG(18:2(9Z,12Z)_18:3(9Z,12Z,15Z)) [chloroplastMembrane] => CoA [chloroplast] + [GL0301] TG(18:2(9Z,12Z)_18:3(9Z,12Z,15Z)_18:3(9Z,12Z,15Z)) [plastoglobuli]
   Genes: ATN13_1G51210 or ATN13_3G35910

141. phytyl ester synthase, EC 2.3.1.-
   [FA0706] 16:0-acp [Hexadecanoyl-[acyl-carrier-protein]] [chloroplast] + [GL0201] DG(18:2(9Z,12Z)_18:3(9Z,12Z,15Z)) [chloroplastMembrane] => holo-[acyl-carrier-protein] [chloroplast] + [GL0301] TG(16:0_18:2(9Z,12Z)_18:3(9Z,12Z,15Z)) [plastoglobuli]
   Genes: ATN13_1G51210 or ATN13_3G35910

142. phytyl ester synthase, EC 2.3.1.-
   [FA0705] CoA 16:1(7Z) [cis-hexadec-7-enoyl-CoA] [chloroplastMembrane] + [GL0201] DG(18:2(9Z,12Z)_18:3(9Z,12Z,15Z)) [chloroplastMembrane] => CoA [chloroplast] + [GL0301] TG(16:1(7Z)_18:2(9Z,12Z)_18:3(9Z,12Z,15Z)) [plastoglobuli]
   Genes: ATN13_1G51210 or ATN13_3G35910

143. phytyl ester synthase, EC 2.3.1.-
   [FA0705] CoA 16:2(7Z,10Z) [(7Z,10Z)-Hexadecadienoyl-CoA] [chloroplastMembrane] + [GL0201] DG(18:2(9Z,12Z)_18:3(9Z,12Z,15Z)) [chloroplastMembrane] => CoA [chloroplast] + [GL0301] TG(16:2(7Z,10Z)_18:2(9Z,12Z)_18:3(9Z,12Z,15Z)) [plastoglobuli]
   Genes: ATN13_1G51210 or ATN13_3G35910

144. phytyl ester synthase, EC 2.3.1.-
   [FA0705] CoA 16:3(7Z,10Z,13Z) [(7Z,10Z,13Z)-Hexadecatrienoyl-CoA] [chloroplastMembrane] + [GL0201] DG(18:2(9Z,12Z)_18:3(9Z,12Z,15Z)) [chloroplastMembrane] => CoA [chloroplast] + [GL0301] TG(16:3(7Z,10Z,13Z)_18:2(9Z,12Z)_18:3(9Z,12Z,15Z)) [plastoglobuli]
   Genes: ATN13_1G51210 or ATN13_3G35910

145. phytyl ester synthase, EC 2.3.1.-
   [FA0706] 18:0-acp [Stearoyl-(acyl-carrier-protein)] [chloroplast] + [GL0201] DG(18:2(9Z,12Z)_18:3(9Z,12Z,15Z)) [chloroplastMembrane] => holo-[acyl-carrier-protein] [chloroplast] + [GL0301] TG(18:2(9Z,12Z)/18:3(9Z,12Z,15Z)/18:0) [plastoglobuli]
   Genes: ATN13_1G51210 or ATN13_3G35910

146. galactolipid galactosyltransferase, EC 2.4.1.184
   [GL0501] MGDG(18:3(9Z,12Z,15Z)/18:3(9Z,12Z,15Z)) + [GL0501] MGDG(16:0/18:3(9Z,12Z,15Z)), eukaryotic => [GL0501] DGDG(18:3(9Z,12Z,15Z)/18:3(9Z,12Z,15Z)) + [GL0201] DG(16:0/18:3(9Z,12Z,15Z)), eukaryotic  (chloroplastMembrane)

147. phytyl ester synthase, EC 2.3.1.-
   [FA0706] 18:1(9Z)-acp [Oleoyl-(acyl-carrier-protein)] [chloroplast] + [GL0201] DG(16:0/18:3(9Z,12Z,15Z)), eukaryotic [chloroplastMembrane] => holo-[acyl-carrier-protein] [chloroplast] + [GL0301] TG(16:0_18:1(9Z)_18:3(9Z,12Z,15Z)) [plastoglobuli]
   Genes: ATN13_1G51210 or ATN13_3G35910

148. phytyl ester synthase, EC 2.3.1.-
   [FA0705] CoA 18:2(9Z,12Z) [Linoleoyl-CoA] [chloroplastMembrane] + [GL0201] DG(16:0/18:3(9Z,12Z,15Z)), eukaryotic [chloroplastMembrane] => CoA [chloroplast] + [GL0301] TG(16:0_18:2(9Z,12Z)_18:3(9Z,12Z,15Z)) [plastoglobuli]
   Genes: ATN13_1G51210 or ATN13_3G35910

149. phytyl ester synthase, EC 2.3.1.-
   [FA0705] CoA 18:3(9Z,12Z,15Z) [Linolenoyl-CoA] [chloroplastMembrane] + [GL0201] DG(16:0/18:3(9Z,12Z,15Z)), eukaryotic [chloroplastMembrane] => CoA [chloroplast] + [GL0301] TG(16:0_18:3(9Z,12Z,15Z)_18:3(9Z,12Z,15Z)) [plastoglobuli]
   Genes: ATN13_1G51210 or ATN13_3G35910

150. phytyl ester synthase, EC 2.3.1.-
   [FA0705] CoA 16:1(7Z) [cis-hexadec-7-enoyl-CoA] [chloroplastMembrane] + [GL0201] DG(16:0/18:3(9Z,12Z,15Z)), eukaryotic [chloroplastMembrane] => CoA [chloroplast] + [GL0301] TG(16:0_16:1(7Z)_18:3(9Z,12Z,15Z)) [plastoglobuli]
   Genes: ATN13_1G51210 or ATN13_3G35910

151. phytyl ester synthase, EC 2.3.1.-
   [FA0705] CoA 16:2(7Z,10Z) [(7Z,10Z)-Hexadecadienoyl-CoA] [chloroplastMembrane] + [GL0201] DG(16:0/18:3(9Z,12Z,15Z)), eukaryotic [chloroplastMembrane] => CoA [chloroplast] + [GL0301] TG(16:0_16:2(7Z,10Z)_18:3(9Z,12Z,15Z)) [plastoglobuli]
   Genes: ATN13_1G51210 or ATN13_3G35910

152. phytyl ester synthase, EC 2.3.1.-
   [FA0705] CoA 16:3(7Z,10Z,13Z) [(7Z,10Z,13Z)-Hexadecatrienoyl-CoA] [chloroplastMembrane] + [GL0201] DG(16:0/18:3(9Z,12Z,15Z)), eukaryotic [chloroplastMembrane] => CoA [chloroplast] + [GL0301] TG(16:0_16:3(7Z,10Z,13Z)_18:3(9Z,12Z,15Z)) [plastoglobuli]
   Genes: ATN13_1G51210 or ATN13_3G35910

153. phytyl ester synthase, EC 2.3.1.-
   [FA0706] 18:0-acp [Stearoyl-(acyl-carrier-protein)] [chloroplast] + [GL0201] DG(16:0/18:3(9Z,12Z,15Z)), eukaryotic [chloroplastMembrane] => holo-[acyl-carrier-protein] [chloroplast] + [GL0301] TG(16:0/18:3(9Z,12Z,15Z)/18:0) [plastoglobuli]
   Genes: ATN13_1G51210 or ATN13_3G35910

154. phytyl ester synthase, EC 2.3.1.-
   [FA0706] 16:0-acp [Hexadecanoyl-[acyl-carrier-protein]] [chloroplast] + [GL0201] DG(16:0/18:3(9Z,12Z,15Z)), eukaryotic [chloroplastMembrane] => holo-[acyl-carrier-protein] [chloroplast] + [GL0301] TG(16:0_16:0_18:3(9Z,12Z,15Z)) [plastoglobuli]
   Genes: ATN13_1G51210 or ATN13_3G35910